Cardiolipin Biosynthesis CL(i-12:0/a-21:0/i-19:0/a-21:0) (SMP0050651, PW051559)

Organism: Homo sapiens
Category: Disease

Reactions
1. NADH + Dihydroxyacetone phosphate + Hydrogen Ion => NAD + Glycerol 3-phosphate; catalyst: Glycerol-3-phosphate dehydrogenase [NAD(+)], cytoplasmic (GPD1)
2. Isododecanoyl-CoA + Glycerol 3-phosphate => Coenzyme A + LPA(i-12:0/0:0); catalyst: Glycerol-3-phosphate acyltransferase 1, mitochondrial (GPAM)
3. LPA(i-12:0/0:0) + Anteisoheneicosanoyl-CoA => Coenzyme A + PA(i-12:0/a-21:0); catalyst: 1-acyl-sn-glycerol-3-phosphate acyltransferase epsilon (AGPAT5)
4. Cytidine triphosphate + PA(i-12:0/a-21:0) => CDP-DG(i-12:0/a-21:0) + Pyrophosphate; catalyst: Phosphatidate cytidylyltransferase 2 (CDS2); EC 2.7.7.41
5. CDP-DG(i-12:0/a-21:0) + Glycerol 3-phosphate => Cytidine monophosphate + PGP(i-12:0/a-21:0); catalyst: CDP-diacylglycerol--glycerol-3-phosphate 3-phosphatidyltransferase, mitochondrial (PGS1); EC 2.7.8.5
6. Water + PGP(i-12:0/a-21:0) => Phosphate + PG(i-12:0/a-21:0); catalyst: Phosphatidylglycerophosphatase and protein-tyrosine phosphatase 1 (PTPMT1)
7. CDP-DG(i-19:0/a-21:0) + PG(i-12:0/a-21:0) => Cytidine monophosphate + CL(i-12:0/a-21:0/i-19:0/a-21:0); catalyst: Cardiolipin synthase (CRLS1)

Linked pathways
Glycolysis via Dihydroxyacetone phosphate

Proteins
Phosphatidate cytidylyltransferase 2 (CDS2, O95674); Cardiolipin synthase (CRLS1, Q9UJA2); CDP-diacylglycerol--glycerol-3-phosphate 3-phosphatidyltransferase, mitochondrial (PGS1, Q32NB8); Glycerol-3-phosphate acyltransferase 1, mitochondrial (GPAM, Q9HCL2); Glycerol-3-phosphate dehydrogenase [NAD(+)], cytoplasmic (GPD1, P21695); Phosphatidylglycerophosphatase and protein-tyrosine phosphatase 1 (PTPMT1, Q8WUK0); 1-acyl-sn-glycerol-3-phosphate acyltransferase epsilon (AGPAT5, Q9NUQ2)

Metabolites
Anteisoheneicosanoyl-CoA; CDP-DG(i-12:0/a-21:0); CDP-DG(i-19:0/a-21:0); CL(i-12:0/a-21:0/i-19:0/a-21:0); Coenzyme A; Cytidine monophosphate; Cytidine triphosphate; Dihydroxyacetone phosphate; Glycerol 3-phosphate; Hydrogen Ion; Isododecanoyl-CoA; LPA(i-12:0/0:0); NAD; NADH; PA(i-12:0/a-21:0); PG(i-12:0/a-21:0); PGP(i-12:0/a-21:0); Phosphate; Pyrophosphate; Water

Summary
Cardiolipin (CL) is an important component of the inner mitochondrial membrane where it constitutes about 20% of the total lipid composition. It is essential for the optimal function of numerous enzymes that are involved in mitochondrial energy metabolism. (Wikipedia) Cardiolipin biosynthesis occurs mainly in the mitochondria, but there also exists an alternative synthesis route for CDP-diacylglycerol that takes place in the endoplasmic reticulum. This second route may supplement this pathway. All membrane-localized enzymes are coloured dark green in the image. First, dihydroxyacetone phosphate (or glycerone phosphate) from glycolysis is used by the cytosolic enzyme glycerol-3-phosphate dehydrogenase [NAD(+)] to synthesize sn-glycerol 3-phosphate. Second, the mitochondrial outer membrane enzyme glycerol-3-phosphate acyltransferase esterifies an acyl-group to the sn-1 position of sn-glycerol 3-phosphate to form 1-acyl-sn-glycerol 3-phosphate (lysophosphatidic acid or LPA). Third, the enzyme 1-acyl-sn-glycerol-3-phosphate acyltransferase converts LPA into phosphatidic acid (PA or 1,2-diacyl-sn-glycerol 3-phosphate) by esterifying an acyl-group to the sn-2 position of the glycerol backbone. PA is then transferred to the inner mitochondrial membrane to continue cardiolipin synthesis. Fourth, magnesium-dependent phosphatidate cytidylyltransferase catalyzes the conversion of PA into CDP-diacylglycerol. Fifth, CDP-diacylglycerol--glycerol-3-phosphate 3-phosphatidyltransferase synthesizes phosphatidylglycerophosphate (PGP). Sixth, phosphatidylglycerophosphatase and protein-tyrosine phosphatase dephosphorylates PGP to form phosphatidylglycerol (PG). Last, cardiolipin synthase catalyzes the synthesis of cardiolipin by transferring a phosphatidyl group from a second CDP-diacylglycerol to PG. It requires a divalent metal cation cofactor. Newly synthesized cardiolipins undergo remodeling, a process carried out by the enzyme tafazzin. A mutated tafazzin gene disrupts this post-synthetic remodeling and causes Barth syndrome (BTHS), an X-linked human disease (PMID: 16973164). BTHS patients seem to lack acyl specificity and consequently, many potential cardiolipin species can exist (PMID: 16226238).

References
PMID 16678169, PMID 21173190, PMID 22409430, PMID 18238778, PMID 16460752, PMID 24549054, PMID 7772607, PMID 14702039, PMID 17974005